ATP-driven transport in an organism or community that the file does not name
Subsystem of SRR9219813.asm1 (Gibbons-Lab/2021_microbiome_course_data), a genome-scale metabolic model of an organism or community that the file does not name. It holds 11 reactions and 14 genes.
The model file names no subsystems; reactions are grouped by the subsystem or pathway that their identifiers have in BiGG, VMH, KEGG or MetaCyc, so a group may be only a fragment of its pathway.

reaction | equation | compartment | EC | gene rule | PMID
L-arginine transport via ABC system | L-Arginine [extracellular space] + ATP [cytosol] + H2O [cytosol] -> ADP [cytosol] + L-Arginine [cytosol] + H+ [cytosol] + Phosphate [cytosol] | several | 3.6.3.21 | k141_21_182 or k141_37_3 or k141_44_11 or k141_70_27 or k141_70_28 or (k141_37_2 and k141_37_3 and k141_37_4) or (k141_37_3 and k141_44_11 and k141_51_8) | -
L-asparagine transport via ABC system | L-Asparagine [extracellular space] + ATP [cytosol] + H2O [cytosol] -> ADP [cytosol] + L-Asparagine [cytosol] + H+ [cytosol] + Phosphate [cytosol] | several | - | k141_21_182 or k141_37_3 or k141_44_11 or k141_70_27 or k141_70_28 | -
Glycine transport via ABC system | ATP [cytosol] + Glycine [extracellular space] + H2O [cytosol] -> ADP [cytosol] + Glycine [cytosol] + H+ [cytosol] + Phosphate [cytosol] | several | - | k141_21_182 or k141_37_3 or k141_44_11 or k141_70_27 or k141_70_28 | -
L-lysine transport via ABC system | ATP [cytosol] + H2O [cytosol] + L-Lysine [extracellular space] -> ADP [cytosol] + H+ [cytosol] + L-Lysine [cytosol] + Phosphate [cytosol] | several | 3.6.3.21 | k141_21_182 or k141_37_3 or k141_44_11 or k141_70_27 or k141_70_28 or k141_70_29 | -
NAabc | ATP [cytosol] + H2O [cytosol] + Sodium [extracellular space] -> ADP [cytosol] + H+ [cytosol] + Sodium [cytosol] + Phosphate [cytosol] | several | - | k141_39_80 or k141_76_16 | -
NO3abc | ATP [cytosol] + H2O [cytosol] + Nitrate [extracellular space] -> ADP [cytosol] + H+ [cytosol] + Nitrate [cytosol] + Phosphate [cytosol] | several | - | k141_2_56 | -
PHEabc | ATP [cytosol] + H2O [cytosol] + L-Phenylalanine [extracellular space] -> ADP [cytosol] + H+ [cytosol] + L-Phenylalanine [cytosol] + Phosphate [cytosol] | several | - | k141_21_182 or k141_37_3 or k141_44_11 or k141_70_27 or k141_70_28 | -
L-serine transport via ABC system | ATP [cytosol] + H2O [cytosol] + L-Serine [extracellular space] -> ADP [cytosol] + H+ [cytosol] + Phosphate [cytosol] + L-Serine [cytosol] | several | - | k141_21_182 or k141_37_3 or k141_44_11 or k141_70_27 or k141_70_28 | -
L-threonine transport via ABC system | ATP [cytosol] + H2O [cytosol] + L-Threonine [extracellular space] -> ADP [cytosol] + H+ [cytosol] + Phosphate [cytosol] + L-Threonine [cytosol] | several | - | k141_21_182 or k141_37_3 or k141_44_11 or k141_70_27 or k141_70_28 or (k141_16_118 and k141_49_94) | -
TRPabc | ATP [cytosol] + H2O [cytosol] + L-Tryptophan [extracellular space] -> ADP [cytosol] + H+ [cytosol] + Phosphate [cytosol] + L-Tryptophan [cytosol] | several | - | k141_21_182 or k141_37_3 or k141_44_11 or k141_70_27 or k141_70_28 | -
TYRabc | ATP [cytosol] + H2O [cytosol] + L-Tyrosine [extracellular space] -> ADP [cytosol] + H+ [cytosol] + Phosphate [cytosol] + L-Tyrosine [cytosol] | several | - | k141_21_182 or k141_37_3 or k141_44_11 or k141_70_27 or k141_70_28 | -

Genes: k141_21_182, k141_37_3, k141_44_11, k141_70_27, k141_70_28, k141_37_2, k141_37_4, k141_51_8, k141_70_29, k141_39_80, k141_76_16, k141_2_56, k141_16_118, k141_49_94